Central Metabolism in Nitrosomonas europaea
Subsystem of iGC535_Methane (abzuniga22/gem3), a genome-scale metabolic model of Nitrosomonas europaea. It holds 4 reactions and 4 genes.

- Acetate + ATP <-> Acetyl phosphate + ADP in the cytosol. Acetate kinase (EC 2.7.2.1, 2.7.2.15), encoded by ALW85_RS11140.
- Acetyl-CoA + Phosphate <-> Acetyl phosphate + Coenzyme A in the cytosol. Phosphotransacetylase (EC 2.3.1.8), encoded by ALW85_RS01575.
- Alpha-D-Ribose 5-phosphate <-> D-Ribulose 5-phosphate in the cytosol. Ribose-5-phosphate isomerase (EC 5.3.1.6), encoded by ALW85_RS09070.
- D-Ribulose 5-phosphate <-> D-Xylulose 5-phosphate in the cytosol. Ribulose 5-phosphate 3-epimerase (EC 5.1.3.1), encoded by ALW85_RS11215.

Genes: ALW85_RS11140, ALW85_RS01575, ALW85_RS11215, ALW85_RS09070